EMBL GEMs Shigella flexneri 2a str 301: Reactions with no subsystem
Organism: Shigella flexneri 2a str 301
15 reactions and 15 genes.

reaction | equation | compartment | EC | gene rule | PMID
4 carboxymuconolactone decarboxylase | 4-Carboxymuconolactone => CO2 + H+ + 5-Oxo-4,5-dihydrofuran-2-acetate | cytosol | 4.1.1.44 | - | -
Flavodoxin reductase (NADPH) | H+ + NADPH + Flavodoxin (oxidized) - obsolete => NADP+ + Flavodoxin (reduced) - obsolete | cytosol | 1.19.1.1, 1.19.1. | (NP_706540.2 and NP_709728.1) or (NP_708659.1 and NP_709728.1) or (NP_708662.1 and YP_008439289.1) or (NP_709990.3 and YP_008439289.1) | -
Glutaredoxin reductase | Glutaredoxin (oxidized) + 2 Reduced glutathione => Glutaredoxin (reduced) + Oxidized glutathione | cytosol | 1.8.4.2 | NP_706728.2 or NP_706985.1 or NP_707554.1 or NP_709389.1 | -
SCYSSL | 2 Reduced glutathione + S-Sulfo-L-cysteine <=> L-Cysteine + Oxidized glutathione + H+ + Sulfite | cytosol | - | - | -
Biomass reaction | 0.000215957 10-Formyltetrahydrofolate + 0.497466 L-Alanine + 0.000215957 S-Adenosyl-L-methionine + 0.286451 L-Arginine + 0.233442 L-Asparagine + 0.233442 L-Aspartate + 52.4155 ATP + 0.00504062 Calcium + 0.00504062 Chloride + 0.000557809 CoA + 9.68419e-05 Co2+ + 0.129292 CTP + 0.000686609 Cu2+ + 0.0886878 L-Cysteine + 0.0253397 DATP + 0.0261638 DCTP + 0.0261638 DGTP + 0.0253397 DTTP + 0.000215957 FAD + 0.00650293 Fe2+ + 0.00756142 Fe3+ + 0.254849 L-Glutamine + 0.254849 L-Glutamate + 0.59329 Glycine + 0.208303 GTP + 47.0666 H2O + 0.0917461 L-Histidine + 0.281354 L-Isoleucine + 0.189029 Potassium + 0.436303 L-Leucine + 0.332324 L-Lysine + 0.148832 L-Methionine + 0.00840103 Magnesium + 0.000215957 5,10-Methylenetetrahydrofolate + 0.000669178 Mn2+ + 9.68419e-05 Menaquinol 8 + 0.00177318 NAD+ + 0.000432883 NADP+ + 0.179414 L-Phenylalanine + 0.214074 L-Proline + 0.000215957 Pyridoxal 5'-phosphate + 0.000215957 Riboflavin + 0.208977 L-Serine + 0.004201 Sulfate + 0.000215957 5,6,7,8-Tetrahydrofolate + 0.000215957 Thiamine diphosphate + 0.245675 L-Threonine + 0.0550478 L-Tryptophan + 0.133541 L-Tyrosine + 0.0968419 Undecaprenyl-diphospho-N-acetylmuramoyl-(N-acetylglucosamine)-L-ala-D-glu-meso-2,6-diaminopimeloyl-D-ala-D-ala + 0.139553 UTP + 0.409798 L-Valine + 0.000330231 Zinc => 52.2462 ADP + 52.2462 H+ + 52.242 Phosphate + 0.749462 Diphosphate | cytosol | - | - | -
HOPNTAL3 | 4-Hydroxy-2-oxopentanoate => Acetaldehyde + Pyruvate | cytosol | 4.1.3.39 | - | -
Acetaldehyde:ferredoxin oxidoreductase | Acetaldehyde + H2O + Ferredoxin (oxidized form 4:2) => Acetate + 3 H+ + Ferredoxin (reduced form 4:2) | cytosol | - | NP_707571.1 | -
Acetohydroxy acid isomeroreductase | (S)-2-Acetolactate + H+ + NADPH => (R)-2,3-Dihydroxy-3-methylbutanoate + NADP+ | cytosol | 1.1.1.86 | NP_709579.2 | -
3-ketoacyl-CoA thiolase | 3-Oxohexanoyl-CoA + CoA => Acetyl-CoA + Butanoyl-CoA | cytosol | 2.3.1.9 | NP_708224.1 or NP_709649.1 | -
3-ketoacyl-CoA thiolase | 3-Oxooctanoyl-CoA + CoA => Acetyl-CoA + Hexanoyl-CoA (n-C6:0CoA) | cytosol | 2.3.1.9 | NP_708224.1 or NP_709649.1 | -
3-ketoacyl-CoA thiolase | 3-Oxodecanoyl-CoA + CoA => Acetyl-CoA + Octanoyl-CoA (n-C8:0CoA) | cytosol | 2.3.1.9 | NP_708224.1 or NP_709649.1 | -
3-ketoacyl-CoA thiolase | 3-Oxododecanoyl-CoA + CoA => Acetyl-CoA + Decanoyl-CoA (n-C10:0CoA) | cytosol | 2.3.1.9 | NP_708224.1 or NP_709649.1 | -
3-ketoacyl-CoA thiolase | 3-Oxotetradecanoyl-CoA + CoA => Acetyl-CoA + Dodecanoyl-CoA (n-C12:0CoA) | cytosol | 2.3.1.9 | NP_708224.1 or NP_709649.1 | -
3-ketoacyl-CoA thiolase | 3-Oxohexadecanoyl-CoA + CoA => Acetyl-CoA + Tetradecanoyl-CoA (n-C14:0CoA) | cytosol | 2.3.1.9 | NP_708224.1 or NP_709649.1 | -
Phosphonate hydrogenase (periplasm) | H2O + Phosphonate => H2 + Phosphate | periplasm | - | NP_706185.1 | -